# Styrene degradation - Pedobacter sp. D749
KEGG pathway pev00643
Organism: Pedobacter sp. D749 (Prokaryotes > Bacteria > Bacteroidota > Pedobacter)
Projected from a reference pathway through KEGG orthologs, so not all of it need apply to this organism.
Only part of this genome's gene assignments is listed here.
Class: Metabolism > Xenobiotics biodegradation and metabolism

## Reactions
* Homogentisate => 4-Maleylacetoacetate. Homogentisate + Oxygen <=> 4-Maleylacetoacetate (R02519, EC 1.13.11.5). Catalysed by homogentisate 1,2-dioxygenase: KYH19_02950.
